Arginine and proline metabolism in Saccharomyces cerevisiae S288C
Subsystem of The Consensus Genome-Scale Metabolic Model of Yeast (vttresearch/Comp2GPR), a genome-scale metabolic model of Saccharomyces cerevisiae S288C. It holds 31 reactions and 27 genes.

- H+ + S-adenosyl-L-methionine → CO2 + S-adenosylmethioninamine in the cytoplasm. adenosylmethionine decarboxylase (EC 4.1.1.50), encoded by SPE2 [YOL052C]. PMID 3087344.
- putrescine + S-adenosylmethioninamine → 5'-S-methyl-5'-thioadenosine + H+ + spermidine in the cytoplasm. spermidine synthase (EC 2.5.1.16), encoded by SPE3 [YPR069C].
- H2O [cytoplasm] + spermidine [cytoplasm] + ubiquinone-6 [mitochondrion] → 4-aminobutanal [cytoplasm] + trimethylenediamine [cytoplasm] + ubiquinol-6 [mitochondrion]. deoxyhypusine synthase, cytosolic/mitochondrial (EC 2.5.1.46), encoded by DYS1 [YHR068W].
- 4-aminobutanal + H2O + NADP(+) ⇌ gamma-aminobutyrate + 2 H+ + NADPH in the cytoplasm. 4-Aminobutyraldehyde:NAD+ oxidoreductase (EC 1.2.1.3), encoded by HFD1 [YMR110C] or ALD3 [YMR169C] or ALD2 [YMR170C]. added after new annotation (PR #142)
- 4-aminobutanal + H2O + NAD → gamma-aminobutyrate + 2 H+ + NADH in the cytoplasm. 4-aminobutanal:NAD+ 1-oxidoreductase; 4-aminobutyraldehyde:NAD+ oxidoreductase (EC 1.2.1.3), encoded by HFD1 [YMR110C] or ALD3 [YMR169C] or ALD2 [YMR170C]. added after new annotation (PR #142)
- S-adenosylmethioninamine + spermidine → 5'-S-methyl-5'-thioadenosine + H+ + spermine in the cytoplasm. spermine synthase (EC 2.5.1.22), encoded by SPE4 [YLR146C] or SPE3 [YPR069C].
- H2O + oxygen + spermine → 3-aminopropanal + hydrogen peroxide + spermidine in the cytoplasm. poylamine oxidase (EC 1.5.3.17), encoded by FMS1 [YMR020W]. PMID 12670477.
- acetyl-CoA + spermidine → CoA + H+ + N(1)-acetylspermidine in the cytoplasm. spermidine acetyltransferase, no gene assigned.
- H2O + N(1)-acetylspermidine + oxygen → 3-aminopropanal + hydrogen peroxide + N-acetylputrescine in the cytoplasm. polyamine oxidase (EC 1.5.3.17), encoded by FMS1 [YMR020W]. PMID 12670477.
- acetyl-CoA + spermine → CoA + H+ + N(1)-acetylspermine in the cytoplasm. diamine transaminase, encoded by PAA1 [YDR071C].
- H2O + N(1)-acetylspermine + oxygen → 3-aminopropanal + hydrogen peroxide + N(1)-acetylspermidine in the cytoplasm. poylamine oxidase (EC 1.5.3.17), encoded by FMS1 [YMR020W]. PMID 12670477.
- 4-guanidinobutanamide + H2O → 4-guanidinobutanoic acid + ammonium in the cytoplasm. amidase (EC 6.3.5.7), encoded by PET112 [YBL080C] and GTF1 [YGR102C] and HER2 [YMR293C].
- 4-aminobutanal + H2O + NAD → gamma-aminobutyrate + 2 H+ + NADH in the mitochondrion. Aminobutyraldehyde dehydrogenase (EC 1.2.1.5), encoded by ALD5 [YER073W] or ALD4 [YOR374W] or ALD6 [YPL061W].
- 1-pyrroline-3-hydroxy-5-carboxylic acid + 2 H2O + NAD ⇌ erythro-4-hydroxy-L-glutamic acid + H+ + NADH in the mitochondrion. L-1-pyrroline-3-hydroxy-5-carboxylate dehydrogenase (EC 1.2.1.88), encoded by PUT2 [YHR037W].
- H2O + L-4-hydroxyglutamic semialdehyde + NAD ⇌ erythro-4-hydroxy-L-glutamic acid + 2 H+ + NADH in the mitochondrion. L-4-hydroxyglutamate semialdehyde dehydrogenase (EC 1.2.1.88), encoded by PUT2 [YHR037W].
- 2-oxoglutarate + erythro-4-hydroxy-L-glutamic acid → 4-hydroxy-2-oxoglutarate + L-glutamate in the mitochondrion. L-erythro-4-hydroxyglutamate:2-oxoglutarate aminotransferase (EC 2.6.1.1), encoded by YER152C or HIS5 [YIL116W] or AAT1 [YKL106W] or AAT2 [YLR027C].
- 2-oxoglutarate + erythro-4-hydroxy-L-glutamic acid → 4-hydroxy-2-oxoglutarate + L-glutamate in the cytoplasm. L-erythro-4-hydroxyglutamate:2-oxoglutarate aminotransferase (EC 2.6.1.1), encoded by YER152C or HIS5 [YIL116W] or AAT1 [YKL106W] or AAT2 [YLR027C].
- ATP + L-glutamate → ADP + L-gamma-glutamyl phosphate in the cytoplasm. glutamate 5-kinase (EC 2.7.2.11), encoded by PRO1 [YDR300C] or YHR033W.
- H+ + L-gamma-glutamyl phosphate + NADPH → L-glutamic 5-semialdehyde + NADP(+) + phosphate in the cytoplasm. glutamate-5-semialdehyde dehydrogenase (EC 1.2.1.41), encoded by PRO2 [YOR323C].
- L-glutamic 5-semialdehyde ⇌ 1-pyrroline-5-carboxylate + H+ + H2O in the cytoplasm. L-glutamate 5-semialdehyde dehydratase, no gene assigned.
- 1-pyrroline-5-carboxylate + 2 H+ + NADPH → L-proline + NADP(+) in the cytoplasm. pyrroline-5-carboxylate reductase (EC 1.5.1.2), encoded by PRO3 [YER023W].
- 2-oxoglutarate + erythro-4-hydroxy-L-glutamic acid → 4-hydroxy-2-oxoglutarate + L-glutamate in the peroxisome. L-erythro-4-hydroxyglutamate:2-oxoglutarate aminotransferase (EC 2.6.1.1), encoded by YER152C or HIS5 [YIL116W] or AAT1 [YKL106W] or AAT2 [YLR027C].
- H+ + ornithine → CO2 + putrescine in the cytoplasm. ornithine decarboxylase (EC 4.1.1.17), encoded by SPE1 [YKL184W].
- 2-oxoglutarate + ornithine → L-glutamate + L-glutamic 5-semialdehyde in the cytoplasm. ornithine transaminase (EC 2.6.1.13), encoded by CAR2 [YLR438W].
- FAD + L-proline → 1-pyrroline-5-carboxylate + FADH2 in the mitochondrion. proline oxidase (NAD) (EC 1.5.5.2), encoded by PUT1 [YLR142W].
- 1-pyrroline-3-hydroxy-5-carboxylic acid + H+ + H2O → L-4-hydroxyglutamic semialdehyde in the mitochondrion. L-1-pyrroline-3-hydroxy-5-carboxylate spontaneous conversion to L-4-hydroxyglutamate semialdehyde, no gene assigned.
- H2O + NAD + N4-Acetylaminobutanal ⇌ 2 H+ + NADH + 4-Acetamidobutanoate in the cytoplasm. N4-Acetylaminobutanal:NAD+ oxidoreductase (EC 1.2.1.3), encoded by HFD1 [YMR110C] or ALD3 [YMR169C] or ALD2 [YMR170C]. added after new annotation (PR #142)
- N-phosphocreatine → phosphate + creatinine in the cytoplasm. R07420, no gene assigned. added after the Biolog update (PR #149); seed:rxn05129;N-phosphocreatine_P Source
- ADP + H+ + N(omega)-phospho-L-arginine ⇌ ATP + L-arginine in the cytoplasm. ATP:L-arginine Nomega-phosphotransferase (EC 2.7.3.3), no gene assigned. added after the Biolog update (PR #149); rhea:22940;N(omega)-phospho-L-arginine_P Source
- 1-pyrroline-3-hydroxy-5-carboxylic acid + 2 H+ + NADPH → NADP(+) + trans-4-hydroxy-L-proline in the cytoplasm. L-hydroxyproline reductase (NADP) (EC 1.5.1.2), encoded by PRO3 [YER023W].
- NAD + trans-4-hydroxy-L-proline ⇌ 1-pyrroline-3-hydroxy-5-carboxylic acid + 2 H+ + NADH in the cytoplasm. trans-4-hydroxy-L-proline dehydrogenase (EC 1.5.1.2), encoded by PRO3 [YER023W]. New rxns from databases curation (PR #304)